A KEGG organism pathway
Organism: Candidatus Carsonella ruddii HC (Prokaryotes > Bacteria > other Gammaproteobacteria > Carsonella)
Genes are placed on KEGG's reference pathway by orthology. The organism may not use every step.

## Reactions
- L-Aspartate => 4-Phospho-L-aspartate. ATP + L-Aspartate <=> ADP + 4-Phospho-L-aspartate (R00480, EC 2.7.2.4). Catalysed by aspartate kinase: lysC (A353_0144).
- Pyruvate + L-Aspartate 4-semialdehyde => (2S,4S)-4-Hydroxy-2,3,4,5-tetrahydrodipicolinate. L-Aspartate 4-semialdehyde + Pyruvate <=> (2S,4S)-4-Hydroxy-2,3,4,5-tetrahydrodipicolinate + H2O (R10147, EC 4.3.3.7). Catalysed by 4-hydroxy-tetrahydrodipicolinate synthase: dapA (A353_0139).
- (2S,4S)-4-Hydroxy-2,3,4,5-tetrahydrodipicolinate => 2,3,4,5-Tetrahydrodipicolinate. 2,3,4,5-Tetrahydrodipicolinate + NAD+ + H2O <=> (2S,4S)-4-Hydroxy-2,3,4,5-tetrahydrodipicolinate + NADH + H+ (R04198, EC 1.17.1.8). Catalysed by 4-hydroxy-tetrahydrodipicolinate reductase: dapB (A353_087).
- (2S,4S)-4-Hydroxy-2,3,4,5-tetrahydrodipicolinate => 2,3,4,5-Tetrahydrodipicolinate. 2,3,4,5-Tetrahydrodipicolinate + NADP+ + H2O <=> (2S,4S)-4-Hydroxy-2,3,4,5-tetrahydrodipicolinate + NADPH + H+ (R04199, EC 1.17.1.8). Catalysed by 4-hydroxy-tetrahydrodipicolinate reductase: dapB.

## Other genes on the map
- asd (A353_0111): aspartate-semialdehyde dehydrogenase [K00133; EC 1.2.1.11]

The pathway described above: Monobactam biosynthesis - Candidatus Carsonella ruddii HC
KEGG pathway crh00261
Class: Metabolism > Biosynthesis of other secondary metabolites
